One subsystem of AGORA2 Streptococcus agalactiae CCUG 39096 A, a genome-scale metabolic model of Streptococcus agalactiae CCUG 39096 A, version 2.01: 9 reactions and 12 genes.

- L-arginine + Glyceraldehyde 3-phosphate <=> H+ + L-N2-(2-Carboxyethyl)arginine + phosphate in the cytosol. D-Glyceraldehyde 3-phosphate phosphatase, encoded by murA or WP_001226242.1 or SAG0067_RS116015 or SAG0067_RS116130.
- CO2 + H2O <=> H+ + Bicarbonate in the cytosol. Carboxylic Acid Dissociation (EC 4.2.1.1), encoded by SAG0067_RS118450 or (QOR44_RS00825 or WP_000683374.1).
- tRNA-Containing-N7-Methylguanine + S-Adenosyl-L-homocysteine + H+ <=> tRNA-Guanine + S-Adenosyl-L-methionine in the cytosol. S-Adenosyl-L-Methionine:tRNA Guanine N7-Methyltransferase; (EC 2.1.1.33), encoded by WP_000020265.1.
- 2-Hydroxymethylnaphthalene + NAD+ <=> 2-Naphthaldehyde + H+ + NADH in the cytosol. alcohol:NAD+ oxidoreductase, encoded by SAG0067_RS118070 or QOR44_RS07990 or SAG0067_RS118065.
- 1-Hydroxymethylnaphthalene + NAD+ <=> 1-Naphthaldehyde + H+ + NADH in the cytosol. alcohol:NAD+ oxidoreductase, encoded by SAG0067_RS118065 or QOR44_RS07990 or SAG0067_RS118070.
- Primary alcohol + NAD+ <=> Aldehyde + H+ + NADH in the cytosol. primary_alcohol:NAD+ oxidoreductase, encoded by SAG0067_RS118070 or QOR44_RS07990 or SAG0067_RS118065.
- Secondary alcohol + NAD+ <=> H+ + Ketone + NADH in the cytosol. Secondary_alcohol:NAD+ oxidoreductase, encoded by QOR44_RS07990 or SAG0067_RS118070 or SAG0067_RS118065.
- D-tagatofuranose 6-phosphate(2-) + CTP <=> D-tagatofuranose 1,6-bisphosphate(4-) + CDP + H+ in the cytosol. CTP:D-Tagatose 6-Phosphate 1-Phosphotransferase, encoded by SAG0067_RS111685.
- D-tagatofuranose 6-phosphate(2-) + ITP(3-) <=> D-tagatofuranose 1,6-bisphosphate(4-) + H+ + IDP(3-) in the cytosol. ITP:D-Tagatose 6-Phosphate 1-Phosphotransferase, encoded by SAG0067_RS111685.

Genes: murA, WP_001226242.1, SAG0067_RS116015, SAG0067_RS116130, SAG0067_RS118450, QOR44_RS00825, WP_000683374.1, WP_000020265.1, SAG0067_RS118070, QOR44_RS07990, SAG0067_RS118065, SAG0067_RS111685

Subsystem: Miscellaneous